AGORA2 Jonquetella anthropi E3 33 E1: Pyrimidine synthesis
Organism: Jonquetella anthropi E3 33 E1
11 reactions and 12 genes.
Reactions are grouped by the subsystem they have in other AGORA2 strains.

- L-aspartate + Carbamoyl phosphate -> N-Carbamoyl-L-aspartate + proton + hydrogenphosphate in the cytoplasm. aspartate carbamoyltransferase (EC 2.1.3.2), encoded by GCWU000246_RS05285 or GCWU000246_RS06345. Rhea 20016; KEGG R01397; MetaNetX MNXR96080.
- (S)-dihydroorotate + Water <-> N-Carbamoyl-L-aspartate + proton in the cytoplasm. Dihydroorotase (EC 3.5.2.3), encoded by GCWU000246_RS02470. Rhea 24299; KEGG R01993; MetaNetX MNXR97428.
- (S)-dihydroorotate + Ubiquinone-8 -> Orotate + Ubiquinol-8 in the cytoplasm. dihydoorotic acid dehydrogenase (quinone8) (EC 1.3.5.2), encoded by GCWU000246_RS02480 and GCWU000246_RS02485. MetaNetX MNXR68704.
- Orotate + 5-Phospho-alpha-D-ribose 1-diphosphate -> Orotidine 5-phosphate + Diphosphate in the cytoplasm. Orotidine-5-phosphate pyrophosphate phosphoribosyltransferase (EC 2.4.2.10), encoded by GCWU000246_RS02495. MetaNetX MNXR69599.
- proton + Orotidine 5-phosphate -> Carbon dioxide + UMP in the cytoplasm. Orotidine-5-Phosphate Decarboxylase (EC 4.1.1.23), encoded by GCWU000246_RS02490. Rhea 11599; KEGG R00965; MetaNetX MNXR102190.
- (S)-dihydroorotate + Menaquinone 8 -> Menaquinol 8 + Orotate in the cytoplasm. dihydroorotic acid (menaquinone-8) (EC 1.3.5.2), encoded by GCWU000246_RS02480 and GCWU000246_RS02485. MetaNetX MNXR26702.
- GTP + Thymidine -> dTMP + GDP + proton in the cytoplasm. thymidine kinase GTPThymidine (EC 2.7.1.21), no gene assigned.
- ATP + Uridine -> ADP + proton + UMP in the cytoplasm. Uridine Kinase (ATP:Uridine) (EC 2.7.1.213, 2.7.1.48), encoded by GCWU000246_RS03240. KEGG R00964; MetaNetX MNXR105162.
- GTP + Uridine -> GDP + proton + UMP in the cytoplasm. uridine kinase (GTP:Uridine) (EC 2.7.1.48), encoded by GCWU000246_RS03240. KEGG R00968; MetaNetX MNXR105163.
- ITP(3-) + Uridine -> proton + IDP(3-) + UMP in the cytoplasm. uridine kinase (ITP:Uridine) (EC 2.7.1.48), encoded by GCWU000246_RS03240. KEGG R00970; MetaNetX MNXR105164.
- alpha-D-Ribose 5-phosphate + uracil <-> Water + Pseudouridine 5-phosphate in the cytoplasm. yUMP synthetase (EC 4.2.1.70), encoded by (GCWU000246_RS05855 and GCWU000246_RS02915) or (GCWU000246_RS03860 and unknown genes and GCWU000246_RS00620 and unknown gene). MetaNetX MNXR70083.

Genes: GCWU000246_RS05285, GCWU000246_RS06345, GCWU000246_RS02480, GCWU000246_RS02485, GCWU000246_RS02470, GCWU000246_RS02490, GCWU000246_RS02495, GCWU000246_RS03240, GCWU000246_RS05855, GCWU000246_RS02915, GCWU000246_RS03860, GCWU000246_RS00620